Steroid biosynthesis in Fibrobacter succinogenes (strain ATCC 19169 / S85)
Subsystem of Path2Models BMID000000142648, a genome-scale metabolic model of Fibrobacter succinogenes (strain ATCC 19169 / S85). It holds 2 reactions and 1 gene.
The model assigns no subsystems; reactions are grouped by the KEGG pathway of their KEGG reaction, so a group may be only a fragment of its pathway. Arrows are two-way because the pipeline did not curate directions.

1. farnesyl-diphosphate:farnesyl-diphosphate farnesyltransferase, EC 2.5.1.-, 2.5.1.103, 2.5.1.21, 2.5.1.96
   2 Farnesyl diphosphate ⇌ diphosphate(3-) + presqualene diphosphate  (intracellular)
   Genes: FSU_0391

2. presqualene-diphosphate diphosphate-lyase (reducing, squalene-forming), EC 1.3.1.-, 1.3.1.96, 2.5.1.21
   H(+) + presqualene diphosphate + NADPH ⇌ diphosphate(3-) + squalene + NADP(+)  (intracellular)
   Genes: FSU_0391